One subsystem of Lactobacillus rhamnosus strain 541_LRHA (Tjmoutinho/Lactobacillus), a genome-scale metabolic model of Lacticaseibacillus rhamnosus: 3 reactions and 2 genes.
The model file names no subsystems; reactions are grouped by the subsystem or pathway that their identifiers have in BiGG, VMH, KEGG or MetaCyc, so a group may be only a fragment of its pathway.

reaction | equation | compartment | EC | gene rule | PMID
ATP:riboflavin 5'-phosphotransferase | ATP + Riboflavin <-> ADP + FMN + H+ | cytosol | 2.7.1.26 | 47715__SBML_DOTkSBML_DOT__peg_._528 and 47715__SBML_DOTkSBML_DOT__peg_._528 | -
ATP:FMN adenylyltransferase | ATP + FMN -> PPi + FAD | cytosol | 2.7.7.2 | 47715__SBML_DOTkSBML_DOT__peg_._528 and 47715__SBML_DOTkSBML_DOT__peg_._528 | -
2,5-Diamino-6-hydroxy-4-(5-phosphoribosylamino)-pyrimidine 2-aminohydrolase | H2O + H+ + 2,5-Diamino-6-(5'-phosphoribosylamino)-4-pyrimidineone -> NH3 + 5-Amino-6--5-phosphoribosylaminouracil | cytosol | 3.5.4.26 | 47715__SBML_DOTkSBML_DOT__peg_._784 | -

Subsystem: Riboflavin metabolism